A KEGG organism pathway
Organism: Rathayibacter iranicus (Prokaryotes > Bacteria > Actinomycetota > Rathayibacter)
Projected from a reference pathway through KEGG orthologs, so not all of it need apply to this organism.

Reaction sequence 1 (genes listed for only part of it)
Step 1: Palmitoyl-CoA => trans-Hexadec-2-enoyl-CoA. Palmitoyl-CoA + FAD <=> trans-Hexadec-2-enoyl-CoA + FADH2 (R01279, EC 1.3.3.6). Catalysed by acyl-CoA oxidase: C7V51_14405.
Step 2: trans-Hexadec-2-enoyl-CoA <=> (S)-3-Hydroxyhexadecanoyl-CoA. Reaction R04738. No gene is listed for this step.
Step 3: (S)-3-Hydroxyhexadecanoyl-CoA <=> 3-Oxopalmitoyl-CoA. Reaction R04737. No gene is listed for this step.
Step 4: 3-Oxopalmitoyl-CoA <=> Tetradecanoyl-CoA + Acetyl-CoA. Tetradecanoyl-CoA + Acetyl-CoA <=> CoA + 3-Oxopalmitoyl-CoA (R03991, EC 2.3.1.16). Catalysed by acetyl-CoA acyltransferase: C7V51_04530.
Step 5: Tetradecanoyl-CoA => trans-Tetradec-2-enoyl-CoA. Tetradecanoyl-CoA + FAD <=> trans-Tetradec-2-enoyl-CoA + FADH2 (R03990, EC 1.3.3.6). Catalysed by acyl-CoA oxidase: C7V51_14405.
Step 6: trans-Tetradec-2-enoyl-CoA <=> (S)-3-Hydroxytetradecanoyl-CoA. Reaction R04740. No gene is listed for this step.
Step 7: (S)-3-Hydroxytetradecanoyl-CoA <=> 3-Oxotetradecanoyl-CoA. Reaction R04739. No gene is listed for this step.
Step 8: 3-Oxotetradecanoyl-CoA <=> Lauroyl-CoA + Acetyl-CoA. Lauroyl-CoA + Acetyl-CoA <=> CoA + 3-Oxotetradecanoyl-CoA (R03858, EC 2.3.1.16). Catalysed by acetyl-CoA acyltransferase: C7V51_04530.
Step 9: Lauroyl-CoA => 2-trans-Dodecenoyl-CoA. Lauroyl-CoA + FAD <=> 2-trans-Dodecenoyl-CoA + FADH2 (R03857, EC 1.3.3.6). Catalysed by acyl-CoA oxidase: C7V51_14405.
Step 10: 2-trans-Dodecenoyl-CoA <=> (S)-3-Hydroxydodecanoyl-CoA. Reaction R04170. No gene is listed for this step.
Step 11: (S)-3-Hydroxydodecanoyl-CoA <=> 3-Oxododecanoyl-CoA. Reaction R04741. No gene is listed for this step.
Step 12: 3-Oxododecanoyl-CoA <=> Decanoyl-CoA + Acetyl-CoA. Decanoyl-CoA + Acetyl-CoA <=> CoA + 3-Oxododecanoyl-CoA (R04742, EC 2.3.1.16). Catalysed by acetyl-CoA acyltransferase: C7V51_04530.
Step 13: Decanoyl-CoA => trans-Dec-2-enoyl-CoA. Decanoyl-CoA + FAD <=> trans-Dec-2-enoyl-CoA + FADH2 (R04754, EC 1.3.3.6). Catalysed by acyl-CoA oxidase: C7V51_14405.
Step 14: trans-Dec-2-enoyl-CoA <=> (S)-Hydroxydecanoyl-CoA. Reaction R04744. No gene is listed for this step.
Step 15: (S)-Hydroxydecanoyl-CoA <=> 3-Oxodecanoyl-CoA. Reaction R04743. No gene is listed for this step.
Step 16: 3-Oxodecanoyl-CoA <=> Octanoyl-CoA + Acetyl-CoA. Octanoyl-CoA + Acetyl-CoA <=> CoA + 3-Oxodecanoyl-CoA (R03778, EC 2.3.1.16). Catalysed by acetyl-CoA acyltransferase: C7V51_04530.
Step 17: Octanoyl-CoA => trans-Oct-2-enoyl-CoA. Octanoyl-CoA + FAD <=> trans-Oct-2-enoyl-CoA + FADH2 (R03777, EC 1.3.3.6). Catalysed by acyl-CoA oxidase: C7V51_14405.
Step 18: trans-Oct-2-enoyl-CoA <=> (S)-3-Hydroxyoctanoyl-CoA. Reaction R04746. No gene is listed for this step.
Step 19: (S)-3-Hydroxyoctanoyl-CoA <=> 3-Oxooctanoyl-CoA. Reaction R04745. No gene is listed for this step.
Step 20: 3-Oxooctanoyl-CoA <=> Hexanoyl-CoA + Acetyl-CoA. Hexanoyl-CoA + Acetyl-CoA <=> CoA + 3-Oxooctanoyl-CoA (R04747, EC 2.3.1.16). Catalysed by acetyl-CoA acyltransferase: C7V51_04530.
Step 21: Hexanoyl-CoA => trans-Hex-2-enoyl-CoA. Hexanoyl-CoA + FAD <=> trans-Hex-2-enoyl-CoA + FADH2 (R04751, EC 1.3.3.6). Catalysed by acyl-CoA oxidase: C7V51_14405.
Step 22: trans-Hex-2-enoyl-CoA <=> (S)-Hydroxyhexanoyl-CoA. Reaction R04749. No gene is listed for this step.
Step 23: (S)-Hydroxyhexanoyl-CoA <=> 3-Oxohexanoyl-CoA. Reaction R04748. No gene is listed for this step.
Step 24: 3-Oxohexanoyl-CoA <=> Butanoyl-CoA + Acetyl-CoA. Acetyl-CoA + Butanoyl-CoA <=> CoA + 3-Oxohexanoyl-CoA (R01177, EC 2.3.1.16, 2.3.1.9). Catalysed by acetyl-CoA C-acetyltransferase: C7V51_08195; acetyl-CoA acyltransferase: C7V51_04530.
Step 25: Butanoyl-CoA <=> Crotonoyl-CoA. Butanoyl-CoA + FAD <=> FADH2 + Crotonoyl-CoA (R01175, EC 1.3.3.6). Catalysed by acyl-CoA oxidase: C7V51_14405.
Step 26: Crotonoyl-CoA <=> (S)-3-Hydroxybutanoyl-CoA. Reaction R03026. No gene is listed for this step.
Step 27: (S)-3-Hydroxybutanoyl-CoA <=> Acetoacetyl-CoA. Reaction R01975. No gene is listed for this step.
Step 28: Acetoacetyl-CoA <=> Acetyl-CoA. 2 Acetyl-CoA <=> CoA + Acetoacetyl-CoA (R00238, EC 2.3.1.16, 2.3.1.9). Catalysed by acetyl-CoA C-acetyltransferase: C7V51_08195; acetyl-CoA acyltransferase: C7V51_04530.

Reaction sequence 2 (genes listed for only part of it)
Step 1: Acetyl-CoA => Malonyl-CoA. ATP + Acetyl-CoA + HCO3- <=> ADP + Orthophosphate + Malonyl-CoA (R00742, EC 6.4.1.2). Catalysed by acetyl-CoA/propionyl-CoA/long-chain acyl-CoA carboxylase, biotin carboxylase, biotin carboxyl carrier protein: C7V51_07965.
Step 2: Malonyl-CoA => Malonyl-[acyl-carrier protein]. Malonyl-CoA + Acyl-carrier protein <=> CoA + Malonyl-[acyl-carrier protein] (R01626, EC 2.3.1.39). Catalysed by [acyl-carrier-protein] S-malonyltransferase: C7V51_05570.
Step 3: From the substrate of step 1: Acetyl-CoA => Acetyl-[acyl-carrier protein]. Reaction R01624. No gene is listed for this step.
Step 4: Acetyl-[acyl-carrier protein] + Malonyl-[acyl-carrier protein] => Acetoacetyl-[acp]. Acetyl-[acyl-carrier protein] + Malonyl-[acyl-carrier protein] <=> Acetoacetyl-[acp] + CO2 + Acyl-carrier protein (R04355, EC 2.3.1.179). Catalysed by 3-oxoacyl-[acyl-carrier-protein] synthase II: C7V51_00475, C7V51_05585, C7V51_07090.
* Alternative to steps 3-4: Acetyl-CoA + Malonyl-[acyl-carrier protein] => Acetoacetyl-[acp]. Acetyl-CoA + Malonyl-[acyl-carrier protein] <=> Acetoacetyl-[acp] + CoA + CO2 (R10707, EC 2.3.1.180). Catalysed by 3-oxoacyl-[acyl-carrier-protein] synthase III: C7V51_05575, C7V51_14145.

Further reactions
* Butyryl-[acp] + Malonyl-[acyl-carrier protein] => 3-Oxohexanoyl-[acp]. Butyryl-[acp] + Malonyl-[acyl-carrier protein] <=> 3-Oxohexanoyl-[acp] + CO2 + Acyl-carrier protein (R04952, EC 2.3.1.179). Catalysed by 3-oxoacyl-[acyl-carrier-protein] synthase II: C7V51_00475, C7V51_05585, C7V51_07090.
* Hexanoyl-[acp] + Malonyl-[acyl-carrier protein] => 3-Oxooctanoyl-[acp]. Hexanoyl-[acp] + Malonyl-[acyl-carrier protein] <=> 3-Oxooctanoyl-[acp] + CO2 + Acyl-carrier protein (R04957, EC 2.3.1.179). Catalysed by 3-oxoacyl-[acyl-carrier-protein] synthase II: C7V51_00475, C7V51_05585, C7V51_07090.
* Octanoyl-[acp] + Malonyl-[acyl-carrier protein] => 3-Oxodecanoyl-[acp]. Octanoyl-[acp] + Malonyl-[acyl-carrier protein] <=> 3-Oxodecanoyl-[acp] + CO2 + Acyl-carrier protein (R04960, EC 2.3.1.179). Catalysed by 3-oxoacyl-[acyl-carrier-protein] synthase II: C7V51_00475, C7V51_05585, C7V51_07090.
* Decanoyl-[acp] + Malonyl-[acyl-carrier protein] => 3-Oxododecanoyl-[acp]. Decanoyl-[acp] + Malonyl-[acyl-carrier protein] <=> 3-Oxododecanoyl-[acp] + CO2 + Acyl-carrier protein (R04963, EC 2.3.1.179). Catalysed by 3-oxoacyl-[acyl-carrier-protein] synthase II: C7V51_00475, C7V51_05585, C7V51_07090.
* Dodecanoyl-[acyl-carrier protein] + Malonyl-[acyl-carrier protein] => 3-Oxotetradecanoyl-[acp]. Dodecanoyl-[acyl-carrier protein] + Malonyl-[acyl-carrier protein] <=> 3-Oxotetradecanoyl-[acp] + CO2 + Acyl-carrier protein (R04726, EC 2.3.1.179). Catalysed by 3-oxoacyl-[acyl-carrier-protein] synthase II: C7V51_00475, C7V51_05585, C7V51_07090.
* Tetradecanoyl-[acp] + Malonyl-[acyl-carrier protein] => 3-Oxohexadecanoyl-[acp]. Tetradecanoyl-[acp] + Malonyl-[acyl-carrier protein] <=> 3-Oxohexadecanoyl-[acp] + CO2 + Acyl-carrier protein (R04968, EC 2.3.1.179). Catalysed by 3-oxoacyl-[acyl-carrier-protein] synthase II: C7V51_00475, C7V51_05585, C7V51_07090.
* (6Z,9Z,12Z,15Z,18Z,21Z)-Tetracosahexaenoyl-CoA => (2E,6Z,9Z,12Z,15Z,18Z,21Z)-Tetracosaheptaenoyl-CoA. (6Z,9Z,12Z,15Z,18Z,21Z)-Tetracosahexaenoyl-CoA + Oxygen <=> (2E,6Z,9Z,12Z,15Z,18Z,21Z)-Tetracosaheptaenoyl-CoA + Hydrogen peroxide (R07934, EC 1.3.3.6). Catalysed by acyl-CoA oxidase: C7V51_14405.
* (6Z,9Z,12Z,15Z,18Z)-Tetracosapentaenoyl-CoA => (2E,6Z,9Z,12Z,15Z,18Z)-Tetracosahexaenoyl-CoA. (6Z,9Z,12Z,15Z,18Z)-Tetracosapentaenoyl-CoA + Oxygen <=> (2E,6Z,9Z,12Z,15Z,18Z)-Tetracosahexaenoyl-CoA + Hydrogen peroxide (R07950, EC 1.3.3.6). Catalysed by acyl-CoA oxidase: C7V51_14405.
* Hexadecanoic acid => Palmitoyl-CoA. ATP + Hexadecanoic acid + CoA <=> AMP + Palmitoyl-CoA + Diphosphate (R01280, EC 6.2.1.3). Catalysed by long-chain-fatty-acid---CoA ligase: C7V51_02300, C7V51_05040, C7V51_08190.
* Hexadecanoyl-[acp] => 3-Oxostearoyl-[acp]. Hexadecanoyl-[acp] + Malonyl-[acyl-carrier protein] <=> 3-Oxostearoyl-[acp] + Acyl-carrier protein + CO2 (R07762, EC 2.3.1.179). Catalysed by 3-oxoacyl-[acyl-carrier-protein] synthase II: C7V51_00475, C7V51_05585, C7V51_07090.

Name of this pathway: Fatty acid metabolism - Rathayibacter iranicus
KEGG pathway ria01212
Class: Pathway map

Modules complete in this genome
* beta-Oxidation, acyl-CoA synthesis (M00086)
